Pyruvate metabolism in Escherichia coli KTE217
Subsystem of AGORA2 Escherichia coli KTE217, a genome-scale metabolic model of Escherichia coli KTE217, version 2.01. It holds 32 reactions and 78 genes.

1. S-(2-Hydroxyacyl)glutathione hydrolase (2HAGH)
   H2O + S-(2-Hydroxyacyl)glutathione <=> 2-Hydroxy carboxylate + Reduced glutathione  (cytosol)
   Genes: WP_001305312.1

2. Lactoylglutathione Lyase (LGTHL), EC 4.4.1.5
   Reduced glutathione + methylglyoxal => (R)-S-lactoylglutathionate(1-)  (cytosol)
   Genes: A179_RS11125 or WP_001237802.1

3. Hydroxyacylglutathione Hydrolase (GLYOX), EC 3.1.2.6
   H2O + (R)-S-lactoylglutathionate(1-) => Reduced glutathione + H+ + D-lactate  (cytosol)
   Genes: (WP_001524043.1 or A179_RS17800) or WP_001305312.1

4. D-Lactate dehydrogenase irreversible (D_LACD), EC 1.1.2.4, 1.1.2.5
   2 Ferricytochrome c + D-lactate => 2 Ferrocytochrome C + 2 H+ + Pyruvate  (cytosol)
   Genes: A179_RS08600 or WP_000097369.1 or A179_RS12070

5. 2-aceto-2-hydroxybutanoate synthase (ACHBS), EC 2.2.1.6
   2-Oxobutanoate + H+ + Pyruvate => (S)-2-Aceto-2-hydroxybutanoate + CO2  (cytosol)
   Genes: WP_000168499.1

6. D-Lactate Dehydrogenase (LDH_D), EC 1.1.1.28
   D-lactate + NAD+ <=> H+ + NADH + Pyruvate  (cytosol)
   Genes: (A179_RS08600 or WP_000097369.1 or A179_RS12070) or (WP_000097369.1 or A179_RS08600 or A179_RS12070)

7. pyruvate formate lyase (PFL), EC 2.3.1.54
   CoA + Pyruvate => Acetyl-CoA + Formate  (cytosol)
   Genes: (A179_RS14985 or A179_RS03335 or A179_RS21850) or (A179_RS14980 or A179_RS14390 or A179_RS21845)

8. acetaldehyde dehydrogenase (acetylating) (ACALD), EC 1.2.1.10
   Acetaldehyde + CoA + NAD+ <=> Acetyl-CoA + H+ + NADH  (cytosol)
   Genes: A179_RS12595 or A179_RS06865

9. Acetyl-CoA:carbon-dioxide ligase (ADP-forming) (ACCOACL), EC 6.4.1.2
   Acetyl-CoA + Carboxybiotin-carboxyl-carrier protein => Holocarboxylase (biotin covalent bound to Lys residue of apoC) + Malonyl-CoA  (cytosol)
   Genes: A179_RS07705 and A179_RS18545

10. Pyruvate-flavodoxin oxidoreductase (EC 1.2.7.-) (POR4), EC 1.2.7.1
   Acetyl-CoA + CO2 + Reduced ferredoxin <=> CoA + Oxidized ferredoxin + H+ + Pyruvate  (cytosol)
   Genes: A179_RS12085

11. pyruvate oxidase (POX), EC 1.2.2.2
   H2O + Pyruvate + Ubiquinone-8 => Acetate + CO2 + Ubiquinol-8  (cytosol)
   Genes: A179_RS14530

12. acetate kinase (ACKr), EC 2.7.2.1
   Acetate + ATP <=> Acetyl phosphate + ADP  (cytosol)
   Genes: (A179_RS07800 or WP_000095707.1 or A179_RS03330) or A179_RS03330

13. acylphosphatase (2) (ACYP_2), EC 3.6.1.7
   Acetyl phosphate + H2O => Acetate + H+ + phosphate  (cytosol)
   Genes: A179_RS14100

14. Pyrophosphate:acetate phosphotransferase (PPIACPT)
   Acetate + Diphosphate => Acetyl phosphate + phosphate  (cytosol)
   Genes: A179_RS17040 or A179_RS16200 or WP_000855408.1 or WP_000037984.1 or A179_RS20195 or A179_RS22520 or WP_000661637.1 or WP_000240546.1 or WP_000428627.1

15. phosphotransacetylase (PTAr), EC 2.3.1.8
   Acetyl-CoA + phosphate <=> Acetyl phosphate + CoA  (cytosol)
   Genes: WP_001525294.1 or WP_000086709.1 or A179_RS07795

16. Formate-hydrogen lyase (FHL), EC 1.2.1.2, 1.12.1.2
   Formate + H+ => CO2 + Hydrogen  (cytosol)

17. D-lactate dehydrogenase (LDH_D2), EC 1.1.2.4
   D-lactate + Ubiquinone-8 => Pyruvate + Ubiquinol-8  (cytosol)
   Genes: A179_RS12070 or A179_RS08600 or WP_000097369.1

18. L-Citramalyl-CoA hydro-lyase (3SCITMCOAHL)
   (3S)-citramalyl-CoA(5-) <=> H2O + itaconyl-CoA(5-)  (cytosol)
   Genes: A179_RS00355

19. aldehyde dehydrogenase (aminoacetaldehyde, nad[c]) (AACGLYDH), EC 1.2.1.3
   Aminoacetaldehyde + H2O + NAD+ <=> Glycine + 2 H+ + NADH  (cytosol)
   Genes: WP_001075686.1 or WP_000183978.1 or WP_000115933.1 or WP_000153502.1

20. (R)-Acetoin racemase (ACTNR)
   (R)-Acetoin <=> (S)-Acetoin  (cytosol)
   Genes: WP_001524948.1 or A179_RS02075 or WP_000816280.1 or A179_RS09350

21. 2-Oxogluterate synthase (AKGS), EC 1.2.4.2, 1.8.1.4, 2.3.1.61
   CO2 + NADH + Succinyl-CoA => 2-Oxoglutarate + CoA + NAD+  (cytosol)
   Genes: (A179_RS21285 or WP_001523671.1 or A179_RS15425) or A179_RS21275 or (A179_RS21280 or A179_RS15420)

22. alcohol dehydrogenase (glycerol) (ALCD19), EC 1.1.1.1
   D-Glyceraldehyde + H+ + NADH <=> Glycerol + NAD+  (cytosol)
   Genes: A179_RS17030 or WP_001058802.1 or A179_RS01025 or A179_RS12595 or WP_001314371.1 or WP_001524289.1 or A179_RS15605 or A179_RS20105 or A179_RS11690

23. Dihydroxyacetone phosphotransferase (DHAPT), EC 2.7.1.121
   glycerone + Phosphoenolpyruvate => Dihydroxyacetone phosphate + Pyruvate  (cytosol)
   Genes: (A179_RS19920 or A179_RS12835) or (A179_RS12835 or A179_RS19920) or (A179_RS19920 or A179_RS12835) or (A179_RS12830 or A179_RS19915) or (A179_RS19920 or A179_RS12835) or (A179_RS19910 or A179_RS12825)

24. Methylglyoxal Synthase (MGSA), EC 4.2.3.3
   Dihydroxyacetone phosphate => methylglyoxal + phosphate  (cytosol)
   Genes: WP_001295939.1 or A179_RS14125

25. Lactaldehyde Dehydrogenase (LCADi), EC 1.2.1.22
   H2O + (S)-lactaldehyde + NAD+ => 2 H+ + L-lactate + NADH  (cytosol)
   Genes: A179_RS01035 or A179_RS12025

26. S lactate acetaldehyde lyase formate forming (LACL)
   L-lactate => Acetaldehyde + Formate  (cytosol)
   Genes: A179_RS19605

27. L-Lactate dehydrogenase, irreversible (L_LACD)
   2 Ferricytochrome c + L-lactate => 2 Ferrocytochrome C + 2 H+ + Pyruvate  (cytosol)
   Genes: A179_RS00950

28. L-Lactate dehydrogenase (ubiquinone) (L_LACD2), EC 1.1.2.3
   L-lactate + Ubiquinone-8 => Pyruvate + Ubiquinol-8  (cytosol)
   Genes: A179_RS00950

29. L-Lactate dehydrogenase (menaquinone) (L_LACD3), EC 1.1.2.3
   L-lactate + Menaquinone 8 => Menaquinol 8 + Pyruvate  (cytosol)
   Genes: A179_RS00950

30. Lactaldehyde reductase (glycolaldehyde) (LCAR2)
   glycolaldehyde + H+ + NADH <=> 1,2-Ethanediol + NAD+  (cytosol)
   Genes: WP_001525506.1 or A179_RS05125

31. Malic Enzyme (NADP) (ME2), EC 1.1.1.40
   L-malate + NADP+ => CO2 + NADPH + Pyruvate  (cytosol)
   Genes: A179_RS06825 or WP_001525300.1

32. phosphoenolpyruvate carboxylase (PPC), EC 4.1.1.31
   CO2 + H2O + Phosphoenolpyruvate => H+ + Oxaloacetate + phosphate  (cytosol)
   Genes: WP_001005579.1 or A179_RS21825

Genes: WP_001305312.1, A179_RS00355, WP_001075686.1, WP_000183978.1, WP_000115933.1, WP_000153502.1, A179_RS12595, A179_RS06865, A179_RS07705, A179_RS18545, WP_000168499.1, A179_RS07800, WP_000095707.1, A179_RS03330, WP_001524948.1, A179_RS02075, WP_000816280.1, A179_RS09350, A179_RS14100, A179_RS21285, WP_001523671.1, A179_RS15425, A179_RS21275, A179_RS21280, A179_RS15420, A179_RS17030, WP_001058802.1, A179_RS01025, WP_001314371.1, WP_001524289.1, A179_RS15605, A179_RS20105, A179_RS11690, A179_RS19920, A179_RS12835, A179_RS12830, A179_RS19915, A179_RS19910, A179_RS12825, A179_RS08600, WP_000097369.1, A179_RS12070, WP_001524043.1, A179_RS17800, A179_RS19605, A179_RS01035, A179_RS12025, WP_001525506.1, A179_RS05125, A179_RS11125, WP_001237802.1, A179_RS00950, A179_RS06825, WP_001525300.1, WP_001295939.1, A179_RS14125, A179_RS14985, A179_RS03335, A179_RS21850, A179_RS14980, A179_RS14390, A179_RS21845, A179_RS12085, A179_RS14530, WP_001005579.1, A179_RS21825, A179_RS17040, A179_RS16200, WP_000855408.1, WP_000037984.1, A179_RS20195, A179_RS22520, WP_000661637.1, WP_000240546.1, WP_000428627.1, WP_001525294.1, WP_000086709.1, A179_RS07795